C5-Branched dibasic acid metabolism in an organism or community that the file does not name
Subsystem of S48_minglc_871_04-11-2021 (andreas-wagner-uzh/community-assembly-2022), a genome-scale metabolic model of an organism or community that the file does not name. It holds 5 reactions.
The model file names no subsystems; reactions are grouped by the subsystem or pathway that their identifiers have in BiGG, VMH, KEGG or MetaCyc, so a group may be only a fragment of its pathway.

1. Succinyl-CoA:citramalate CoA-transferase
   Succinyl-CoA + S-Citramalate ⇌ Succinate + L-Citramalyl-CoA  (cytosol)

2. Acetyl-CoA:citramalate CoA-transferase
   Acetyl-CoA + S-Citramalate ⇌ Acetate + L-Citramalyl-CoA  (cytosol)

3. 4-Methylene-L-glutamine amidohydrolase
   H2O + 4-Methylene-L-glutamine ⇌ NH3 + 4-Methylene-L-glutamate  (cytosol)

4. L-threo-3-Methylaspartate ammonia-lyase
   L-threo-3-Methylaspartate → NH3 + Mesaconate  (cytosol)

5. 2-Hydroxyglutarate glyoxylate-lyase (CoA-propanoylating)
   H2O + glx + Propionyl-CoA → CoA + 2-Hydroxyglutarate  (cytosol)